571.376 (emmamglass/ProbioticsAndWomensHealth): genome-scale metabolic model of Klebsiella oxytoca
File 571.376.sbml in the GitHub repository emmamglass/ProbioticsAndWomensHealth.

The model has 1676 reactions, 1630 metabolites and 2017 genes. Metabolites by compartment: cytosol 1586, extracellular 44.
The model file names no subsystems; reactions are grouped by the subsystem or pathway that their identifiers have in BiGG, VMH, KEGG or MetaCyc, so a group may be only a fragment of its pathway.

Subsystems (reactions, genes):
- Reactions with no subsystem: 116, 267
- Purine metabolism: 100, 141
- Pyrimidine metabolism: 80, 83
- Porphyrin and chlorophyll metabolism: 49, 60
- Exchange and demand reactions: 45, 0
- Fatty acid biosynthesis: 43, 43
- Arginine and proline metabolism: 43, 69
- Cysteine and methionine metabolism: 40, 55
- Glycine, serine and threonine metabolism: 39, 61
- Transport: 38, 0
- Glycolysis / Gluconeogenesis: 36, 117
- Phenylalanine metabolism: 33, 66
- Ubiquinone and other terpenoid-quinone biosynthesis: 33, 57
- Fructose and mannose metabolism: 31, 107
- Galactose metabolism: 29, 66
- Pentose phosphate pathway: 27, 83
- Pentose and glucuronate interconversions: 27, 55
- Glycerophospholipid metabolism: 26, 34
- Phenylalanine, tyrosine and tryptophan biosynthesis: 25, 52
- Amino sugar and nucleotide sugar metabolism: 25, 33
- Metabolism of xenobiotics by cytochrome P450: 24, 26
- Fatty acid elongation: 24, 11
- Tyrosine metabolism: 24, 32
- Alanine, aspartate and glutamate metabolism: 24, 39
- Benzoate degradation: 23, 39
- Nicotinate and nicotinamide metabolism: 22, 39
- Pyruvate metabolism: 22, 44
- Starch and sucrose metabolism: 21, 55
- Lipopolysaccharide biosynthesis: 20, 26
- Glyoxylate and dicarboxylate metabolism: 18, 39
- Valine, leucine and isoleucine degradation: 18, 19
- Valine, leucine and isoleucine biosynthesis: 18, 25
- Folate biosynthesis: 17, 21
- Histidine metabolism: 16, 23
- Vitamin B6 metabolism: 15, 21
- Propanoate metabolism: 15, 30
- Methane metabolism: 15, 35
- Pantothenate and CoA biosynthesis: 15, 30
- Tryptophan metabolism: 15, 19
- One carbon pool by folate: 14, 18
- Drug metabolism - other enzymes: 14, 17
- Xylene degradation: 14, 8
- Fluorobenzoate degradation: 13, 10
- Glutathione metabolism: 13, 20
- Chlorocyclohexane and chlorobenzene degradation: 12, 8
- Citrate cycle (TCA cycle): 12, 31
- Inositol phosphate metabolism: 11, 21
- Aminobenzoate degradation: 11, 24
- Terpenoid backbone biosynthesis: 11, 12
- Lysine biosynthesis: 11, 27
- Riboflavin metabolism: 10, 18
- Toluene degradation: 10, 8
- Thiamine metabolism: 10, 14
- Selenocompound metabolism: 10, 36
- Fatty Acid Degradation: 10, 24
- Limonene and pinene degradation: 10, 16
- Butanoate metabolism: 9, 10
- beta-Alanine metabolism: 9, 15
- Ascorbate and aldarate metabolism: 9, 34
- Glycerolipid metabolism: 9, 16
- Steroid hormone biosynthesis: 9, 6
- Sulfur metabolism: 8, 25
- Caffeine metabolism: 8, 1
- Drug metabolism - cytochrome P450: 7, 26
- Biotin metabolism: 7, 12
- Glucosinolate biosynthesis: 7, 2
- Nitrogen metabolism: 6, 16
- Peptidoglycan biosynthesis: 6, 12
- Chloroalkane and chloroalkene degradation: 6, 17
- Taurine and hypotaurine metabolism: 5, 10
- Streptomycin biosynthesis: 5, 29
- Cyanoamino acid metabolism: 5, 9
- Geraniol degradation: 4, 7
- D-Glutamine and D-glutamate metabolism: 4, 6
- Phosphonate and phosphinate metabolism: 4, 5
- Phenylpropanoid biosynthesis: 4, 10
- C5-Branched dibasic acid metabolism: 4, 7
- Nitrotoluene degradation: 4, 4
- Steroid degradation: 4, 5
- Biosynthesis of unsaturated fatty acids: 3, 21
- Ether lipid metabolism: 3, 2
- alpha-Linolenic acid metabolism: 3, 3
- Styrene degradation: 3, 7
- Lipoic acid metabolism: 3, 4
- Sphingolipid metabolism: 3, 16
- Carbon fixation in photosynthetic organisms: 3, 21
- fatty acid beta-oxidation II (peroxisome): 3, 4
- Lysine degradation: 3, 5
- Biosynthesis of siderophore group nonribosomal peptides: 3, 3
- Monoterpenoid biosynthesis: 3, 1
- Caprolactam degradation: 2, 14
- molybdenum cofactor biosynthesis: 2, 10
- Arachidonic acid metabolism: 2, 1
- Naphthalene degradation: 2, 13
- Tropane, piperidine and pyridine alkaloid biosynthesis: 2, 1
- D-Alanine metabolism: 2, 7
- Butirosin and neomycin biosynthesis: 2, 5
- Penicillin and cephalosporin biosynthesis: 2, 3
- S-methyl-5'-thioadenosine degradation III: 1, 1
- Ethylbenzene degradation: 1, 3
- Retinol metabolism: 1, 11
- Kdo transfer to lipid IVA III (Chlamydia): 1, 2
- lactose degradation II: 1, 7
- ribose phosphorylation: 1, 2
- superpathway of seleno-compound metabolism: 1, 4
- citrate lyase activation: 1, 5
- cyanate degradation: 1, 6
- glycerol degradation V: 1, 11
- acetyl-CoA fermentation to butanoate II: 1, 1
- beta-alanine biosynthesis II: 1, 2
- unsaturated, even numbered fatty acid beta-oxidation: 1, 2
- Biosynthesis of ansamycins: 1, 13
- Biosynthesis of 12-, 14- and 16-membered macrolides: 1, 1
- superpathway of (Kdo)2-lipid A biosynthesis: 1, 3
- superpathway of cytosolic glycolysis (plants), pyruvate dehydrogenase and TCA cycle: 1, 3
- trehalose degradation I (low osmolarity): 1, 3
- Glycosphingolipid biosynthesis - ganglio series: 1, 1
- pyruvate fermentation to acetate and lactate I: 1, 3
- gallate degradation II: 1, 2
- N-Glycan biosynthesis: 1, 1
- Biosynthesis of type II polyketide products: 1, 1
- benzoyl-CoA degradation I (aerobic): 1, 1
- enterobacterial common antigen biosynthesis: 1, 2
- rebeccamycin biosynthesis: 1, 1
- 4-hydroxyphenylacetate degradation: 1, 1
- fructoselysine and psicoselysine degradation: 1, 1
- Biosynthesis of vancomycin group antibiotics: 1, 1
- polymyxin resistance: 1, 1
- base-degraded thiamine salvage: 1, 1
- Carbon fixation pathways in prokaryotes: 1, 1
- patulin biosynthesis: 1, 1
- nylon-6 oligomer degradation: 1, 1
- L-lysine biosynthesis I: 1, 0
- iron reduction and absorption: 1, 0
- type IV lipoteichoic acid biosynthesis (S. pneumoniae): 1, 0

Biomass reaction Biomass Reaction: 0.4 Protein biosynthesis + 0.15 RNA transcription + 0.05 DNA replication + 0.05 Lipid + 0.2 Cofactor Pool + 20 H2O + 20 ATP => Biomass + 20 ADP + 20 Phosphate